One subsystem of Path2Models BMID000000141756, a genome-scale metabolic model of Corynebacterium diphtheriae (strain HC04): 19 reactions and 24 genes.
The model assigns no subsystems; reactions are grouped by the KEGG pathway of their KEGG reaction, so a group may be only a fragment of its pathway. Arrows are two-way because the pipeline did not curate directions.

1. isocitrate hydro-lyase (cis-aconitate-forming), EC 4.2.1.3
   H2O + cis-aconitate(3-) <-> isocitrate(3-)  (intracellular)
   Genes: CDHC04_1194
   KEGG R01900

2. citrate hydro-lyase (cis-aconitate-forming), EC 4.2.1.3, 4.2.1.4
   H2O + cis-aconitate(3-) <-> citrate  (intracellular)
   Genes: CDHC04_1194 or MetaCyc_GHZI_1229_MONOMER
   KEGG R01325

3. acetyl-CoA:oxaloacetate C-acetyltransferase (thioester-hydrolysing), EC 2.3.3.1, 2.3.3.3, 4.1.3.7
   H2O + acetyl-CoA(4-) + oxaloacetate <-> H(+) + CoA + citrate  (intracellular)
   Genes: CDHC04_0713 or CDHC04_0765 or MetaCyc_GHZI_735_MONOMER
   KEGG R00351

4. L-Glutamate:ammonia ligase (ADP-forming), EC 6.3.1.2
   H(+) + L-glutamine zwitterion + ADP + phosphate <-> NH4(+) + ATP + L-glutamate  (intracellular)
   Genes: CDHC04_1556 or CDHC04_1569 or MetaCyc_GHZI_1594_MONOMER or MetaCyc_GHZI_1607_MONOMER
   KEGG R00253

5. glycine synthase, EC 1.4.4.2, 1.8.1.4, 2.1.2.10
   glycine + (6S)-5,6,7,8-tetrahydrofolate + NAD(+) <-> NADH(2-) + CO(2) + NH4(+) + (6R)-5,10-methylenetetrahydrofolate  (intracellular)
   Genes: MetaCyc_GHZI_292_MONOMER
   KEGG R01221

6. 5,10-Methylenetetrahydrofolate:glycine hydroxymethyltransferase, EC 2.1.2.1
   (6R)-5,10-methylenetetrahydrofolate + H2O + glycine <-> L-serine + (6S)-5,6,7,8-tetrahydrofolate  (intracellular)
   Genes: CDHC04_0847 or MetaCyc_GHZI_872_MONOMER
   KEGG R00945

7. L-Serine:glyoxylate aminotransferase, EC 2.6.1.45
   L-serine + glyoxylate <-> glycine + 3-hydroxypyruvate  (intracellular)
   Genes: CDHC04_0847
   KEGG R00588

8. D-Glycerate:NADP+ 2-oxidoreductase, EC 1.1.1.79, 1.1.1.81, 1.1.1.92
   H(+) + 3-hydroxypyruvate + NADPH <-> D-glycerate + NADP(+)  (intracellular)
   KEGG R01392

9. ATP:(R)-glycerate 3-phosphotransferase, EC 2.7.1.31
   H(+) + 3-phospho-D-glycerate + ADP <-> D-glycerate + ATP  (intracellular)
   Genes: CDHC04_1461 or MetaCyc_GHZI_1499_MONOMER
   KEGG R01514

10. 10-Formyltetrahydrofolate amidohydrolase, EC 3.5.1.10
   H2O + 10-formyltetrahydrofolate(2-) <-> H(+) + formate + (6S)-5,6,7,8-tetrahydrofolate  (intracellular)
   KEGG R00944

11. (S)-malate:NAD+ oxidoreductase, EC 1.1.1.299, 1.1.1.37, 1.1.1.38
   H(+) + NADH(2-) + oxaloacetate <-> NAD(+) + (S)-malate  (intracellular)
   Genes: CDHC04_1694
   KEGG R00342

12. (S)-Malate:CoA ligase (ADP-forming), EC 6.2.1.9
   CoA + ATP + (S)-malate <-> (S)-malyl-CoA + ADP + phosphate  (intracellular)
   KEGG R01256

13. (3S)-3-carboxy-3-hydroxypropanoyl-CoA glyoxylate-lyase (acetyl-CoA-forming), EC 4.1.3.24
   acetyl-CoA(4-) + glyoxylate <-> (S)-malyl-CoA  (intracellular)
   Genes: MetaCyc_GHZI_788_MONOMER
   KEGG R00473

14. (R)-Methylmalonyl-CoA CoA-carbonylmutase, EC 5.4.99.2
   succinyl-CoA(5-) <-> (R)-methylmalonyl-CoA(5-)  (intracellular)
   Genes: CDHC04_1184 or CDHC04_1185
   KEGG R00833

15. Methylmalonyl-CoA epimerase, EC 5.1.99.1
   (R)-methylmalonyl-CoA(5-) <-> (S)-methylmalonyl-CoA(5-)  (intracellular)
   Genes: CDHC04_0971
   KEGG R02765

16. Propanoyl-CoA:carbon-dioxide ligase (ADP-forming), EC 6.4.1.3
   H(+) + (S)-methylmalonyl-CoA(5-) + ADP + phosphate <-> ATP + bicarbonate + propionyl-CoA(4-)  (intracellular)
   Genes: CDHC04_0564 or CDHC04_0565
   KEGG R01859

17. hydrogen-peroxide:hydrogen-peroxide oxidoreductase, EC 1.11.1.21, 1.11.1.6
   2 H2O + dioxygen <-> 2 hydrogen peroxide  (intracellular)
   Genes: CDHC04_0197 or MetaCyc_GHZI_209_MONOMER
   KEGG R00009

18. (2S)-ethylmalonyl-CoA epimerase, EC 5.1.99.1
   (2S)-ethylmalonyl-CoA <-> (S)-ethylmalonyl-CoA  (intracellular)
   Genes: CDHC04_0971
   KEGG R09979

19. 2-Phosphoglycolate phosphohydrolase, EC 3.1.3.18
   H2O + 2-phosphonatoglycolate(3-) <-> glycolate + phosphate  (intracellular)
   Genes: MetaCyc_GHZI_1619_MONOMER
   KEGG R01334

Subsystem: Glyoxylate and dicarboxylate metabolism